Organism: Mus musculus
Category: Metabolic

Summary
A triglyceride (TG, triacylglycerol, TAG, or triacylglyceride) is an ester derived from glycerol and three fatty acids. Triglycerides are the main constituents of body fat in humans and other animals, as well as vegetable fat. They are also present in the blood to enable the bidirectional transference of adipose fat and blood glucose from the liver, and are a major component of human skin oils (Wikipedia). De novo biosynthesis of triglycerides is also known as the phosphatidic acid pathway, and it is mainly associated with the liver and adipose tissue. All membrane-localized enzymes are coloured dark green in the image. First, dihydroxyacetone phosphate (or glycerone phosphate) from glycolysis is used by the cytosolic enzyme glycerol-3-phosphate dehydrogenase [NAD(+)] to synthesize sn-glycerol 3-phosphate. Second, the mitochondrial outer membrane enzyme glycerol-3-phosphate acyltransferase esterifies an acyl-group to the sn-1 position of sn-glycerol 3-phosphate to form 1-acyl-sn-glycerol 3-phosphate (lysophosphatidic acid or LPA). The next three steps are localized to the endoplasmic reticulum membrane. The enzyme 1-acyl-sn-glycerol-3-phosphate acyltransferase converts LPA into phosphatidic acid (1,2-diacyl-sn-glycerol 3-phosphate) by esterifying an acyl-group to the sn-2 position of the glycerol backbone. Next, magnesium-dependent phosphatidate phosphatase catalyzes the conversion of phosphatidic acid into diacylglycerol. Last, the enzyme diacylglycerol O-acyltransferase synthesizes triacylglycerol from diacylglycerol and a fatty acyl-CoA.

Steps
1. NADH + Dihydroxyacetone phosphate + Hydrogen Ion => NAD + Glycerol 3-phosphate; enzyme: Glycerol-3-phosphate dehydrogenase [NAD(+)], cytoplasmic (Gpd1)
2. Palmitoleyl-CoA + Glycerol 3-phosphate => Coenzyme A + LPA(16:1(9Z)/0:0); enzyme: Glycerol-3-phosphate acyltransferase 1, mitochondrial (Gpam)
3. Transport: LPA(16:1(9Z)/0:0) [Mitochondrial Outer Membrane] => LPA(16:1(9Z)/0:0) [Endoplasmic Reticulum Membrane]
4. LPA(16:1(9Z)/0:0) + Adrenoyl-CoA => Coenzyme A + PA(16:1(9Z)/22:4(7Z,10Z,13Z,16Z)); enzyme: 1-acyl-sn-glycerol-3-phosphate acyltransferase beta (Agpat2)
5. PA(16:1(9Z)/22:4(7Z,10Z,13Z,16Z)) + Water => DG(16:1(9Z)/22:4(7Z,10Z,13Z,16Z)/0:0) + Phosphate; enzyme: Phosphatidate phosphatase LPIN1 (Lpin1)
6. Docosahexaenoyl-CoA + DG(16:1(9Z)/22:4(7Z,10Z,13Z,16Z)/0:0) => Coenzyme A + TG(16:1(9Z)/22:4(7Z,10Z,13Z,16Z)/22:6(4Z,7Z,10Z,13Z,16Z,19Z)); enzyme: Diacylglycerol O-acyltransferase 1 (Dgat1)

Linked pathways
Glycolysis via Dihydroxyacetone phosphate

Proteins
Diacylglycerol O-acyltransferase 1 (Dgat1, Q9Z2A7); Glycerol-3-phosphate acyltransferase 1, mitochondrial (Gpam, Q61586); Phosphatidate phosphatase LPIN1 (Lpin1, Q91ZP3); 1-acyl-sn-glycerol-3-phosphate acyltransferase beta (Agpat2, Q8K3K7); Glycerol-3-phosphate dehydrogenase [NAD(+)], cytoplasmic (Gpd1, P13707)

Metabolites
Adrenoyl-CoA; Coenzyme A; DG(16:1(9Z)/22:4(7Z,10Z,13Z,16Z)/0:0); Dihydroxyacetone phosphate; Docosahexaenoyl-CoA; Glycerol 3-phosphate; Hydrogen Ion; LPA(16:1(9Z)/0:0); NAD; NADH; PA(16:1(9Z)/22:4(7Z,10Z,13Z,16Z)); Palmitoleyl-CoA; Phosphate; TG(16:1(9Z)/22:4(7Z,10Z,13Z,16Z)/22:6(4Z,7Z,10Z,13Z,16Z,19Z)); Water

Pathway: De Novo Triacylglycerol Biosynthesis TG(16:1(9Z)/22:4(7Z,10Z,13Z,16Z)/22:6(4Z,7Z,10Z,13Z,16Z,19Z)) (SMP0065779, PW066789)